One subsystem of Lactobacillus reuteri MM4-1A (Tjmoutinho/Lactobacillus), a genome-scale metabolic model of Limosilactobacillus reuteri MM4-1A: 23 reactions and 13 genes.
The model file names no subsystems; reactions are grouped by the subsystem or pathway that their identifiers have in BiGG, VMH, KEGG or MetaCyc, so a group may be only a fragment of its pathway.

1. 5-aminolevulinate hydro-lyase (adding 5-aminolevulinate and cyclizing; porphobilinogen-forming), EC 4.2.1.24
   2 5-Aminolevulinate -> 2 H2O + H+ + Porphobilinogen  (cytosol)
   Genes: 548485_._3_._peg_._138

2. porphobilinogen:(4-[2-carboxyethyl]-3-[carboxymethyl]pyrrol-2-yl)methyltransferase (hydrolysing), EC 2.5.1.61, 4.3.1.8
   H2O + 4 Porphobilinogen -> 4 NH3 + Hydroxymethylbilane  (cytosol)
   Genes: 548485_._3_._peg_._137

3. Hydroxymethylbilane hydro-lyase(cyclizing), EC 4.2.1.75
   Hydroxymethylbilane <-> H2O + UroporphyrinogenIII  (cytosol)
   Genes: 548485_._3_._peg_._127

4. L-threonine-O-3-phosphate carboxy-lyase, EC 4.1.1.81
   H+ + L-Threonine phosphate -> CO2 + (R)-1-Aminopropan-2-yl phosphate  (cytosol)
   Genes: 548485_._3_._peg_._116

5. adenosylcobyric acid:(R)-1-aminopropan-2-yl phosphate ligase, EC 6.3.1.10
   ATP + (R)-1-Aminopropan-2-yl phosphate + Adenosylcobyric acid <-> ADP + Phosphate + H+ + Adenosyl cobinamide phosphate  (cytosol)
   Genes: 548485_._3_._peg_._118

6. Adenosyl cobinamide kinase, EC 2.7.1.156
   ATP + Adenosyl cobinamide <-> ADP + H+ + Adenosyl cobinamide phosphate  (cytosol)
   Genes: 548485_._3_._peg_._656

7. rxn04413, EC 2.7.1.156
   GTP + Adenosyl cobinamide <-> GDP + H+ + Adenosyl cobinamide phosphate  (cytosol)
   Genes: 548485_._3_._peg_._656

8. Adenosyl cobinamide phosphate guanyltransferase, EC 2.7.7.62
   GTP + Adenosyl cobinamide phosphate -> PPi + H+ + Adenosylcobinamide-GDP  (cytosol)

9. Adenosylcobalamin 5'-phosphate synthase, EC 2.7.8.26
   alpha-Ribazole + Adenosylcobinamide-GDP <-> H+ + GMP + Calomide  (cytosol)
   Genes: 548485_._3_._peg_._141

10. adenosylcobyric acid synthase (glutamine-hydrolysing), EC 6.3.5.10
   4 H2O + 4 ATP + 4 L-Glutamine + Adenosyl cobyrinate diamide <-> 4 ADP + 4 Phosphate + 4 L-Glutamate + 4 H+ + Adenosylcobyric acid  (cytosol)
   Genes: 548485_._3_._peg_._134

11. L-Glutamate:tRNA(Glu) ligase (AMP-forming), EC 6.1.1.17, 6.1.1.24
   ATP + L-Glutamate + tRNA-Glu -> PPi + AMP + H+ + L-Glutamyl-tRNA-Glu  (cytosol)
   Genes: 548485_._3_._peg_._1485

12. L-glutamate-semialdehyde: NADP+ oxidoreductase(L-glutamyl-tRNA(Glu)-forming), EC 1.2.1.70
   NADPH + H+ + L-Glutamyl-tRNA-Glu <-> NADP + L-Glutamate1-semialdehyde + tRNA-Glu  (cytosol)
   Genes: 548485_._3_._peg_._136

13. adenosylcobyric acid:(R)-1-aminopropan-2-ol ligase (ADP-forming), EC 6.3.1.10
   ATP + 1-Aminopropan-2-ol + Adenosylcobyric acid <-> ADP + Phosphate + H+ + Adenosyl cobinamide  (cytosol)
   Genes: 548485_._3_._peg_._118

14. Nicotinate-nucleotide:dimethylbenzimidazole phospho-D-ribosyltransferase, EC 2.4.2.21
   Nicotinate ribonucleotide + Dimethylbenzimidazole <-> H+ + Niacin + alpha-Ribazole 5'-phosphate  (cytosol)
   Genes: 548485_._3_._peg_._144

15. alpha-ribazole 5-phosphate phosphatase, EC 3.1.3.73
   H2O + alpha-Ribazole 5'-phosphate -> Phosphate + alpha-Ribazole  (cytosol)

16. protoheme ferro-lyase (protoporphyrin-forming), EC 4.99.1.1
   Protoporphyrin + Fe2+ <-> Heme + 2 H+  (cytosol)
   Genes: 548485_._3_._peg_._709

17. ATP:cobinamide Cobeta-adenosyltransferase, EC 2.5.1.17
   ATP + H+ + Cobinamide -> Triphosphate + Adenosyl cobinamide  (cytosol)

18. S-Adenosyl-L-methionine:uroporphyrin-III C-methyltransferase, EC 1.3.1.76
   NAD + Precorrin 2 -> NADH + 2 H+ + Sirohydrochlorin  (cytosol)

19. sirohydrochlorin cobalt-lyase, EC 4.99.1.3
   Co2+ + Sirohydrochlorin <-> 2 H+ + Cobalt-precorrin 2  (cytosol)
   Genes: 548485_._3_._peg_._128

20. S-Adenosyl-L-methionine:uroporphyrin-III C-methyltransferase, EC 4.99.1.4
   Sirohydrochlorin + Fe2+ -> 2 H+ + Siroheme  (cytosol)

21. Protoporphyrinogen-IX:oxygen oxidoreductase, EC 1.3.3.4
   6 H2O + 2 Protoporphyrin -> 3 O2 + 2 ProtoporphyrinogenIX  (cytosol)

22. Coproporphyrinogen:oxygen oxidoreductase(decarboxylating), EC 1.3.3.3
   2 H2O + 2 CO2 + ProtoporphyrinogenIX -> O2 + 2 H+ + CoproporphyrinogenIII  (cytosol)

23. Uroporphyrinogen-III carboxy-lyase, EC 4.1.1.37
   4 CO2 + CoproporphyrinogenIII -> 4 H+ + UroporphyrinogenIII  (cytosol)

Genes: 548485_._3_._peg_._118, 548485_._3_._peg_._137, 548485_._3_._peg_._127, 548485_._3_._peg_._1485, 548485_._3_._peg_._138, 548485_._3_._peg_._116, 548485_._3_._peg_._656, 548485_._3_._peg_._134, 548485_._3_._peg_._128, 548485_._3_._peg_._141, 548485_._3_._peg_._144, 548485_._3_._peg_._136, 548485_._3_._peg_._709

Subsystem: Porphyrin and chlorophyll metabolism